# Cardiolipin Biosynthesis CL(22:6(4Z,7Z,10Z,13Z,16Z,19Z)/16:1(9Z)/22:6(4Z,7Z,10Z,13Z,16Z,19Z)/18:1(9Z)) (SMP0072587, PW073603)

Organism: Mus musculus
Category: Metabolic

## Description
Cardiolipin (CL) is an important component of the inner mitochondrial membrane where it constitutes about 20% of the total lipid composition. It is essential for the optimal function of numerous enzymes that are involved in mitochondrial energy metabolism (Wikipedia). Cardiolipin biosynthesis occurs mainly in the mitochondria, but there also exists an alternative synthesis route for CDP-diacylglycerol that takes place in the endoplasmic reticulum. This second route may supplement this pathway. All membrane-localized enzymes are coloured dark green in the image. First, dihydroxyacetone phosphate (or glycerone phosphate) from glycolysis is used by the cytosolic enzyme glycerol-3-phosphate dehydrogenase [NAD(+)] to synthesize sn-glycerol 3-phosphate. Second, the mitochondrial outer membrane enzyme glycerol-3-phosphate acyltransferase esterifies an acyl-group to the sn-1 position of sn-glycerol 3-phosphate to form 1-acyl-sn-glycerol 3-phosphate (lysophosphatidic acid or LPA). Third, the enzyme 1-acyl-sn-glycerol-3-phosphate acyltransferase converts LPA into phosphatidic acid (PA or 1,2-diacyl-sn-glycerol 3-phosphate) by esterifying an acyl-group to the sn-2 position of the glycerol backbone. PA is then transferred to the inner mitochondrial membrane to continue cardiolipin synthesis. Fourth, magnesium-dependent phosphatidate cytidylyltransferase catalyzes the conversion of PA into CDP-diacylglycerol. Fifth, CDP-diacylglycerol--glycerol-3-phosphate 3-phosphatidyltransferase synthesizes phosphatidylglycerophosphate (PGP). Sixth, phosphatidylglycerophosphatase and protein-tyrosine phosphatase dephosphorylates PGP to form phosphatidylglycerol (PG). Last, cardiolipin synthase catalyzes the synthesis of cardiolipin by transferring a phosphatidyl group from a second CDP-diacylglycerol to PG. It requires a divalent metal cation cofactor.

## Proteins
Glycerol-3-phosphate acyltransferase 1, mitochondrial (Gpam, Q61586); Phosphatidylglycerophosphatase and protein-tyrosine phosphatase 1 (Ptpmt1, Q66GT5); CDP-diacylglycerol--glycerol-3-phosphate 3-phosphatidyltransferase, mitochondrial (Pgs1, Q8BHF7); Phosphatidate cytidylyltransferase 2 (Cds2, Q99L43); 1-acyl-sn-glycerol-3-phosphate acyltransferase epsilon (Agpat5, Q9D1E8); Cardiolipin synthase (CMP-forming) (Crls1, Q80ZM8); Glycerol-3-phosphate dehydrogenase [NAD(+)], cytoplasmic (Gpd1, P13707)

## Metabolites
CDP-DG(22:6(4Z,7Z,10Z,13Z,16Z,19Z)/16:1(9Z)); CDP-DG(22:6(4Z,7Z,10Z,13Z,16Z,19Z)/18:1(9Z)); CL(22:6(4Z,7Z,10Z,13Z,16Z,19Z)/16:1(9Z)/22:6(4Z,7Z,10Z,13Z,16Z,19Z)/18:1(9Z)); Coenzyme A; Cytidine monophosphate; Cytidine triphosphate; Dihydroxyacetone phosphate; Docosahexaenoyl-CoA; Glycerol 3-phosphate; Hydrogen Ion; LPA(22:6(4Z,7Z,10Z,13Z,16Z,19Z)/0:0); NAD; NADH; PA(22:6(4Z,7Z,10Z,13Z,16Z,19Z)/16:1(9Z)); PG(22:6(4Z,7Z,10Z,13Z,16Z,19Z)/16:1(9Z)); PGP(22:6(4Z,7Z,10Z,13Z,16Z,19Z)/16:1(9Z)); Palmitoleyl-CoA; Phosphate; Pyrophosphate; Water

## Reactions and transport
1. NADH + Dihydroxyacetone phosphate + Hydrogen Ion => NAD + Glycerol 3-phosphate; enzyme: Glycerol-3-phosphate dehydrogenase [NAD(+)], cytoplasmic (Gpd1)
2. Docosahexaenoyl-CoA + Glycerol 3-phosphate => Coenzyme A + LPA(22:6(4Z,7Z,10Z,13Z,16Z,19Z)/0:0); enzyme: Glycerol-3-phosphate acyltransferase 1, mitochondrial (Gpam)
3. LPA(22:6(4Z,7Z,10Z,13Z,16Z,19Z)/0:0) + Palmitoleyl-CoA => Coenzyme A + PA(22:6(4Z,7Z,10Z,13Z,16Z,19Z)/16:1(9Z)); enzyme: 1-acyl-sn-glycerol-3-phosphate acyltransferase epsilon (Agpat5)
4. Transport: PA(22:6(4Z,7Z,10Z,13Z,16Z,19Z)/16:1(9Z)) [Mitochondrial Outer Membrane] => PA(22:6(4Z,7Z,10Z,13Z,16Z,19Z)/16:1(9Z)) [Mitochondrial Inner Membrane]
5. Cytidine triphosphate + PA(22:6(4Z,7Z,10Z,13Z,16Z,19Z)/16:1(9Z)) => Pyrophosphate + CDP-DG(22:6(4Z,7Z,10Z,13Z,16Z,19Z)/16:1(9Z)); enzyme: Phosphatidate cytidylyltransferase 2 (Cds2); EC 2.7.7.41
6. Glycerol 3-phosphate + CDP-DG(22:6(4Z,7Z,10Z,13Z,16Z,19Z)/16:1(9Z)) => Cytidine monophosphate + PGP(22:6(4Z,7Z,10Z,13Z,16Z,19Z)/16:1(9Z)); enzyme: CDP-diacylglycerol--glycerol-3-phosphate 3-phosphatidyltransferase, mitochondrial (Pgs1); EC 2.7.8.5
7. PGP(22:6(4Z,7Z,10Z,13Z,16Z,19Z)/16:1(9Z)) + Water => PG(22:6(4Z,7Z,10Z,13Z,16Z,19Z)/16:1(9Z)) + Phosphate; enzyme: Phosphatidylglycerophosphatase and protein-tyrosine phosphatase 1 (Ptpmt1)
8. PG(22:6(4Z,7Z,10Z,13Z,16Z,19Z)/16:1(9Z)) + CDP-DG(22:6(4Z,7Z,10Z,13Z,16Z,19Z)/18:1(9Z)) => Cytidine monophosphate + CL(22:6(4Z,7Z,10Z,13Z,16Z,19Z)/16:1(9Z)/22:6(4Z,7Z,10Z,13Z,16Z,19Z)/18:1(9Z)); enzyme: Cardiolipin synthase (CMP-forming) (Crls1)

## Linked pathways
Glycolysis via Dihydroxyacetone phosphate